Cardiolipin Biosynthesis CL(a-15:0/i-15:0/a-17:0/a-25:0) (SMP0564033)

Organism: Bos taurus
Category: Metabolite Pathway / Metabolic
Propagated by homology from SMP0400598

Description:
Cardiolipin (CL) is an important component of the inner mitochondrial membrane where it constitutes about 20% of the total lipid composition. It is essential for the optimal function of numerous enzymes that are involved in mitochondrial energy metabolism (Wikipedia). Cardiolipin biosynthesis occurs mainly in the mitochondria, but there also exists an alternative synthesis route for CDP-diacylglycerol that takes place in the endoplasmic reticulum. This second route may supplement this pathway. All membrane-localized enzymes are coloured dark green in the image. First, dihydroxyacetone phosphate (or glycerone phosphate) from glycolysis is used by the cytosolic enzyme glycerol-3-phosphate dehydrogenase [NAD(+)] to synthesize sn-glycerol 3-phosphate. Second, the mitochondrial outer membrane enzyme glycerol-3-phosphate acyltransferase esterifies an acyl-group to the sn-1 position of sn-glycerol 3-phosphate to form 1-acyl-sn-glycerol 3-phosphate (lysophosphatidic acid or LPA). Third, the enzyme 1-acyl-sn-glycerol-3-phosphate acyltransferase converts LPA into phosphatidic acid (PA or 1,2-diacyl-sn-glycerol 3-phosphate) by esterifying an acyl-group to the sn-2 position of the glycerol backbone. PA is then transferred to the inner mitochondrial membrane to continue cardiolipin synthesis. Fourth, magnesium-dependent phosphatidate cytidylyltransferase catalyzes the conversion of PA into CDP-diacylglycerol. Fifth, CDP-diacylglycerol--glycerol-3-phosphate 3-phosphatidyltransferase synthesizes phosphatidylglycerophosphate (PGP). Sixth, phosphatidylglycerophosphatase and protein-tyrosine phosphatase dephosphorylates PGP to form phosphatidylglycerol (PG). Last, cardiolipin synthase catalyzes the synthesis of cardiolipin by transferring a phosphatidyl group from a second CDP-diacylglycerol to PG. It requires a divalent metal cation cofactor.

Reactions among these elements:
1. Dihydroxyacetone phosphate + NADH => Glycerol 3-phosphate + NAD; catalyst: Glycerol-3-phosphate dehydrogenase [NAD(+)], cytoplasmic (GPD1)

Proteins:
Glycerol-3-phosphate dehydrogenase [NAD(+)], cytoplasmic (GPD1, Q5EA88); Glycerol-3-phosphate dehydrogenase [NAD(+)], cytoplasmic (GPD1, Q2HJE6); Phosphatidate cytidylyltransferase 2 (CDS2, A0JNC1); CDP-diacylglycerol--glycerol-3-phosphate 3-phosphatidyltransferase, mitochondrial (PGS1, Q2KJ28); Glycerol-3-phosphate acyltransferase; 1-Acyl-sn-glycerol-3-phosphate acyltransferase epsilon; Phosphatidylglycerophosphatase and protein-tyrosine phosphatase 1; Cardiolipin synthase

Genes in the diagram:
GPAM, AGPAT4, PTPMT1, CRLS1

Metabolites:
Anteisopentadecanoyl-CoA; CDP-DG(a-15:0/i-15:0); CDP-DG(a-17:0/a-25:0); Coenzyme A; Cytidine monophosphate; Cytidine triphosphate; Dihydroxyacetone phosphate; Glycerol 3-phosphate; Hydrogen Ion; Isopentadecanoyl-CoA; NAD; NADH; PG(16:0/16:0); Phosphate; Pyrophosphate; Water

References:
PMID 16305752, PMID 16276094, PMID 19393038